A KEGG organism pathway
Organism: Lysinibacillus sp. YS11 (Prokaryotes > Bacteria > Bacilli > Lysinibacillus)
Derived from the reference map by orthology, which does not show that the pathway is active here.

[Reaction sequence 1 (genes listed for only part of it)]
1) Acetyl-CoA <=> Acetoacetyl-CoA. 2 Acetyl-CoA <=> CoA + Acetoacetyl-CoA (R00238, EC 2.3.1.9). Catalysed by acetyl-CoA C-acetyltransferase: LBYS11_05880, LBYS11_02680.
2) Acetoacetyl-CoA + Acetyl-CoA => (S)-3-Hydroxy-3-methylglutaryl-CoA. Reaction R01978. No gene is listed for this step.
3) (S)-3-Hydroxy-3-methylglutaryl-CoA => Acetoacetate + Acetyl-CoA. (S)-3-Hydroxy-3-methylglutaryl-CoA <=> Acetyl-CoA + Acetoacetate (R01360, EC 4.1.3.4). Catalysed by hydroxymethylglutaryl-CoA lyase: LBYS11_02270, LBYS11_18550.
4) Acetoacetate <=> (R)-3-Hydroxybutanoate. (R)-3-Hydroxybutanoate + NAD+ <=> Acetoacetate + NADH + H+ (R01361, EC 1.1.1.30). Catalysed by 3-hydroxybutyrate dehydrogenase: LBYS11_03855.
5) From the product of step 3: Acetoacetate => Acetone. Reaction R01366. No gene is listed for this step.

[Further reactions]
Acetoacetate <=> Acetoacetyl-CoA. Succinyl-CoA + Acetoacetate <=> Succinate + Acetoacetyl-CoA (R00410, EC 2.8.3.5). Catalysed by 3-oxoacid CoA-transferase subunit A: LBYS11_01795; 3-oxoacid CoA-transferase subunit B: LBYS11_01800.
Succinate <=> Fumarate. Quinone + Succinate <=> Hydroquinone + Fumarate (R02164, EC 1.3.5.1). Catalysed by succinate dehydrogenase flavoprotein subunit: LBYS11_16600; succinate dehydrogenase iron-sulfur subunit: LBYS11_16595; succinate dehydrogenase cytochrome b subunit: LBYS11_16605.
(R)-Malate <=> Pyruvate. (R)-Malate + NAD+ <=> Pyruvate + CO2 + NADH + H+ (R00215, EC 1.1.1.83). Catalysed by tartrate dehydrogenase/decarboxylase / D-malate dehydrogenase: LBYS11_07915, LBYS11_04325.
Pyruvate => (S)-2-Acetolactate. (S)-2-Acetolactate + CO2 <=> 2 Pyruvate (R00226, EC 2.2.1.6). Catalysed by acetolactate synthase I/II/III large subunit: ilvB (LBYS11_13590); acetolactate synthase I/III small subunit: LBYS11_13585.
(R)-Acetoin <=> (R,R)-Butane-2,3-diol. (R,R)-Butane-2,3-diol + NAD+ <=> (R)-Acetoin + NADH + H+ (R02946, EC 1.1.1.4). Catalysed by (R,R)-butanediol dehydrogenase / meso-butanediol dehydrogenase / diacetyl reductase: LBYS11_14765, LBYS11_06400, LBYS11_08385.
Diacetyl => (R)-Acetoin. (R)-Acetoin + NAD+ <=> Diacetyl + NADH + H+ (R02855, EC 1.1.1.303). Catalysed by (R,R)-butanediol dehydrogenase / meso-butanediol dehydrogenase / diacetyl reductase: LBYS11_14765, LBYS11_06400, LBYS11_08385.
Pyruvate => Acetyl-CoA. 2 Reduced ferredoxin + Acetyl-CoA + CO2 + 2 H+ <=> 2 Oxidized ferredoxin + Pyruvate + CoA (R01196, EC 1.2.7.11). Catalysed by 2-oxoglutarate/2-oxoacid ferredoxin oxidoreductase subunit alpha: LBYS11_05450; 2-oxoglutarate/2-oxoacid ferredoxin oxidoreductase subunit beta: LBYS11_05455.
Butanal => Butanoyl-CoA. Butanal + CoA + NAD+ <=> Butanoyl-CoA + NADH + H+ (R01172, EC 1.2.1.10). Catalysed by acetaldehyde dehydrogenase (acetylating): LBYS11_07500.
Butanoyl-CoA => Crotonoyl-CoA. Butanoyl-CoA + FAD <=> FADH2 + Crotonoyl-CoA (R01175, EC 1.3.8.1). Catalysed by butyryl-CoA dehydrogenase: LBYS11_02695.
Crotonoyl-CoA <=> (S)-3-Hydroxybutanoyl-CoA. (S)-3-Hydroxybutanoyl-CoA <=> Crotonoyl-CoA + H2O (R03026, EC 4.2.1.150). Catalysed by short-chain-enoyl-CoA hydratase: LBYS11_02275.
(S)-3-Hydroxybutanoyl-CoA <=> Acetoacetyl-CoA. (S)-3-Hydroxybutanoyl-CoA + NAD+ <=> Acetoacetyl-CoA + NADH + H+ (R01975, EC 1.1.1.35). Catalysed by 3-hydroxyacyl-CoA dehydrogenase: LBYS11_18480; 3-hydroxyacyl-CoA dehydrogenase: LBYS11_18390.
(S)-3-Hydroxybutanoyl-CoA <=> Acetoacetyl-CoA. (S)-3-Hydroxybutanoyl-CoA + NADP+ <=> Acetoacetyl-CoA + NADPH + H+ (R01976, EC 1.1.1.157). Catalysed by 3-hydroxybutyryl-CoA dehydrogenase: LBYS11_02685.
(R)-3-Hydroxybutanoyl-CoA <=> Crotonoyl-CoA. (R)-3-Hydroxybutanoyl-CoA <=> Crotonoyl-CoA + H2O (R03027, EC 4.2.1.55). Catalysed by 3-hydroxybutyryl-CoA dehydratase: LBYS11_16960.
Succinyl-CoA <=> Succinate. Succinyl-CoA + Acetate <=> Acetyl-CoA + Succinate (R10343, EC 2.8.3.18). Catalysed by succinyl-CoA:acetate CoA-transferase: LBYS11_20735, LBYS11_01975.
meso-2,3-Butanediol <=> (S)-Acetoin. meso-2,3-Butanediol + NAD+ <=> (S)-Acetoin + NADH + H+ (R10504, EC 1.1.1.-). Catalysed by (R,R)-butanediol dehydrogenase / meso-butanediol dehydrogenase / diacetyl reductase: LBYS11_14765, LBYS11_06400, LBYS11_08385.

[Compounds on the reference map, across all species]
Pyruvate; Acetyl-CoA; L-Glutamate; 2-Oxoglutarate; Succinate; Succinyl-CoA; Fumarate; Methanol; Butanoyl-CoA; Acetoacetate; Acetone; Succinate semialdehyde; Butanoic acid; Acetoacetyl-CoA; 4-Aminobutanoate; (S)-3-Hydroxy-3-methylglutaryl-CoA; (R)-Malate; Diacetyl; (R)-Acetoin; Crotonoyl-CoA; 4-Hydroxybutanoic acid; (R)-3-Hydroxybutanoate; (S)-3-Hydroxybutanoyl-CoA; Maleic acid; Butanal; (S)-Acetoin; Propan-2-ol; Vinylacetyl-CoA; Glutaconyl-1-CoA; Butanoylphosphate; 2-Hydroxyglutarate; (R,R)-Butane-2,3-diol; (S,S)-Butane-2,3-diol; 2-Hydroxyglutaryl-CoA; (R)-3-Hydroxybutanoyl-CoA; (R)-3-((R)-3-Hydroxybutanoyloxy)butanoate; (S)-2-Acetolactate; 1-Butanol; Poly-beta-hydroxybutyrate; 3-Butynoate; 3-Butyn-1-al; 3-Butyn-1-ol; 4-Hydroxybutyryl-CoA; Methyl acetate; meso-2,3-Butanediol; Propane; Butane

Name of this pathway: Butanoate metabolism - Lysinibacillus sp. YS11
KEGG pathway lys00650
Class: Metabolism > Carbohydrate metabolism

[Related pathways]
Glycolysis / Gluconeogenesis; Citrate cycle (TCA cycle); Alanine, aspartate and glutamate metabolism; Arginine and proline metabolism; Pyruvate metabolism; Vitamin B6 metabolism
